iECABU_c1320 (pascalaldo/bigg_models_data): tRNA Charging
Organism: an organism or community that the file does not name
22 reactions and 23 genes.

reaction | equation | compartment | EC | gene rule | PMID
ALATRS: Alanyl-tRNA synthetase | L-Alanine + tRNA(Ala) + ATP => Diphosphate + AMP + L-Alanyl-tRNA(Ala) | cytosol | 6.1.1.7 | ECABU_c29670 | -
ARGTRS: Arginyl-tRNA synthetase | tRNA(Arg) + L-Arginine + ATP => L-Arginyl-tRNA(Arg) + Diphosphate + AMP | cytosol | 6.1.1.19 | ECABU_c21380 | -
ASNTRS: Asparaginyl-tRNA synthetase | tRNA(Asn) + L-Asparagine + ATP => Diphosphate + L-Asparaginyl-tRNA(Asn) + AMP | cytosol | 6.1.1.22 | ECABU_c09690 | -
ASPTRS: Aspartyl-tRNA synthetase | L-Aspartate + tRNA(Asp) + ATP => Diphosphate + L-Aspartyl-tRNA(Asp) + AMP | cytosol | 6.1.1.12, 6.1.1.23 | ECABU_c21280 | -
CYSTRS: Cysteinyl-tRNA synthetase | tRNA(Cys) + L-Cysteine + ATP => L-Cysteinyl-tRNA(Cys) + Diphosphate + AMP | cytosol | 6.1.1.15, 6.1.1.16 | ECABU_c06070 | -
GLNTRS: Glutaminyl-tRNA synthetase | L-Glutamine + tRNA(Gln) + ATP => Diphosphate + L-Glutaminyl-tRNA(Gln) + AMP | cytosol | 6.1.1.18 | ECABU_c07330 | -
GLYTRS: Glycyl-tRNA synthetase | tRNA(Gly) + Glycine + ATP => Diphosphate + Glycyl-tRNA(Gly) + AMP | cytosol | 6.1.1.14 | ECABU_c40010 and ECABU_c40020 | -
HISTRS: Histidyl-tRNA synthetase | tRNA(His) + L-Histidine + ATP => Diphosphate + AMP + L-Histidyl-tRNA(His) | cytosol | 6.1.1.21 | ECABU_c28190 | -
ILETRS: Isoleucyl-tRNA synthetase | L-Isoleucine + tRNA(Ile) + ATP => Diphosphate + AMP + L-Isoleucyl-tRNA(Ile) | cytosol | 6.1.1.5 | ECABU_c00260 | -
LEUTRS: Leucyl-tRNA synthetase | tRNA(Leu) + L-Leucine + ATP => L-Leucyl-tRNA(Leu) + Diphosphate + AMP | cytosol | 6.1.1.4 | ECABU_c06960 | -
LYSTRS: Lysyl-tRNA synthetase | tRNA(Lys) + L-Lysine + ATP => Diphosphate + L-Lysine-tRNA (Lys) + AMP | cytosol | 6.1.1.6 | ECABU_c31710 | -
METTRS: Methionyl-tRNA synthetase | L-Methionine + tRNA(Met) + ATP => Diphosphate + AMP + L-Methionyl-tRNA (Met) | cytosol | 6.1.1.10 | ECABU_c24440 | -
FMETTRS: Methionyl-tRNA formyltransferase | 10-Formyltetrahydrofolate + L-Methionyl-tRNA (Met) => H+ + 5,6,7,8-Tetrahydrofolate + N-Formylmethionyl-tRNA | cytosol | 2.1.2.9 | ECABU_c37050 | -
PHETRS: Phenylalanyl-tRNA synthetase | tRNA(Phe) + L-Phenylalanine + ATP => Diphosphate + AMP + L-Phenylalanyl-tRNA(Phe) | cytosol | 6.1.1.20 | ECABU_c19680 and ECABU_c19690 | -
PROTRS: Prolyl-tRNA synthetase | tRNA(Pro) + L-Proline + ATP => Diphosphate + AMP + L-Prolyl-tRNA(Pro) | cytosol | 6.1.1.15 | ECABU_c02100 | -
SERTRS: Seryl-tRNA synthetase | L-Serine + tRNA(Ser) + ATP => Diphosphate + L-Seryl-tRNA(Ser) + AMP | cytosol | 6.1.1.11 | ECABU_c09340 | -
SERTRS2: Seryl-tRNA synthetase (selenocystein) | tRNA(SeCys) + L-Serine + ATP => Diphosphate + AMP + L-Seryl-tRNA(Sec) | cytosol | 6.1.1.11 | ECABU_c09340 | -
SELCYSS: selenocysteine synthase | Selenophosphate + L-Seryl-tRNA(Sec) => Phosphate + H+ + L-Selenocysteinyl-tRNA(Sec) | cytosol | 2.9.1.1 | ECABU_c40320 | -
THRTRS: Threonyl-tRNA synthetase | tRNA(Thr) + L-Threonine + ATP => L-Threonyl-tRNA(Thr) + Diphosphate + AMP | cytosol | 6.1.1.3 | ECABU_c19740 | -
TRPTRS: Tryptophanyl-tRNA synthetase | tRNA(Trp) + L-Tryptophan + ATP => L-Tryptophanyl-tRNA(Trp) + Diphosphate + AMP | cytosol | 6.1.1.2 | ECABU_c38020 | -
TYRTRS: tyrosyl-tRNA synthetase | L-Tyrosine + tRNA(Tyr) + ATP => L-Tyrosyl-tRNA(Tyr) + Diphosphate + AMP | cytosol | 6.1.1.1 | ECABU_c18900 | -
VALTRS: Valyl-tRNA synthetase | tRNA(Val) + L-Valine + ATP => L-Valyl-tRNA(Val) + Diphosphate + AMP | cytosol | 6.1.1.9 | ECABU_c48230 | -

Genes: ECABU_c29670, ECABU_c21380, ECABU_c09690, ECABU_c21280, ECABU_c06070, ECABU_c37050, ECABU_c07330, ECABU_c40010, ECABU_c40020, ECABU_c28190, ECABU_c00260, ECABU_c06960, ECABU_c31710, ECABU_c24440, ECABU_c19680, ECABU_c19690, ECABU_c02100, ECABU_c40320, ECABU_c09340, ECABU_c19740, ECABU_c38020, ECABU_c18900, ECABU_c48230